Phenylpropanoid biosynthesis in Klebsiella pneumoniae VAKPC297
Subsystem of AGORA2 Klebsiella pneumoniae VAKPC297, a genome-scale metabolic model of Klebsiella pneumoniae VAKPC297, version 2.01. It holds 4 reactions and 2 genes.
Reactions are grouped by the subsystem they have in other AGORA2 strains.

reaction | equation | compartment | EC | gene rule | PMID
Coniferyl aldehyde:NADP oxidoreductase | Coniferaldehyde + H2O + NADP+ ⇌ Ferulate + 2 H+ + NADPH | cytoplasm | - | HK45_RS24550 or WP_002910404.1 | -
Coniferyl aldehyde:NAD oxidoreductase | Coniferaldehyde + H2O + NAD+ ⇌ Ferulate + 2 H+ + NADH | cytoplasm | - | WP_002910404.1 or HK45_RS24550 | -
sinapoyl aldehyde:NADP oxidoreductase | H2O + NADP+ + Sinapaldehyde ⇌ 2 H+ + NADPH + Sinapate | cytoplasm | - | WP_002910404.1 or HK45_RS24550 | -
sinapoyl aldehyde:NAD oxidoreductase | H2O + NAD+ + Sinapaldehyde ⇌ 2 H+ + NADH + Sinapate | cytoplasm | - | HK45_RS24550 or WP_002910404.1 | -

Genes: HK45_RS24550, WP_002910404.1